One subsystem of 1896978.0 (lanl/friendlyNets), a genome-scale metabolic model of Clostridium sp. 26_22: 7 reactions and 3 genes.
The model file names no subsystems; reactions are grouped by the subsystem or pathway that their identifiers have in BiGG, VMH, KEGG or MetaCyc, so a group may be only a fragment of its pathway.

reaction | equation | compartment | EC | gene rule | PMID
ATP:L-aspartate 4-phosphotransferase | ATP + L-Aspartate <-> 4-Phospho-L-aspartate + ADP | cytosol | 2.7.2.4 | OKZ74322.1 | -
L-Aspartate-4-semialdehyde:NADP+ oxidoreductase (phosphorylating) | NADPH + H+ + 4-Phospho-L-aspartate -> NADP + Phosphate + L-Aspartate4-semialdehyde | cytosol | 1.2.1.11 | OKZ74772.1 | -
choline dehydrogenase | Choline + NAD <-> Betaine aldehyde + NADH + H+ | cytosol | 1.1.1.1 | OKZ75975.1 | -
5,10-Methylenetetrahydrofolate:glycine hydroxymethyltransferase | H2O + Glycine + 5-10-Methylenetetrahydrofolate -> L-Serine + Tetrahydrofolate | cytosol | 2.1.2.1 | - | -
L-serine hydro-lyase (adding homocysteine; L-cystathionine-forming) | L-Serine + Homocysteine -> (2R)-2-azaniumyl-4-{[(2R)-2-azaniumyl-2-carboxylatoethyl]sulfanyl}butanoate + H2O | cytosol | 4.2.1.22 | - | -
CYSTAGLY-RXN | H2O + (2R)-2-azaniumyl-4-{[(2R)-2-azaniumyl-2-carboxylatoethyl]sulfanyl}butanoate -> NH3 + L-Cysteine + 2-Oxobutyrate | cytosol | - | - | -
Succinyl-CoA:glycine C-succinyl-transferase(decarboxylating) | Glycine + H+ + Succinyl-CoA -> CoA + CO2 + 5-Aminolevulinate | cytosol | 2.3.1.37 | - | -

Subsystem: Glycine, serine and threonine metabolism